One subsystem of bin.3.orig (franciscozorrilla/metaGEM), a genome-scale metabolic model of an organism or community that the file does not name: 3 reactions and 1 gene.
The model file names no subsystems; reactions are grouped by the subsystem or pathway that their identifiers have in BiGG, VMH, KEGG or MetaCyc, so a group may be only a fragment of its pathway.

1. Adenylate kinase (d form)
   DAMP + DATP <-> 2 DADP  (cytosol)
   Genes: NODE_258_length_7714_cov_3_658310

2. Adenylate kinase
   CMP + CTP <-> 2 CDP  (cytosol)
   Genes: NODE_258_length_7714_cov_3_658310

3. Adenylate kinase
   CTP + DCMP <-> CDP + DCDP  (cytosol)
   Genes: NODE_258_length_7714_cov_3_658310

Subsystem: Nucleotides